One subsystem of Path2Models BMID000000140836, a genome-scale metabolic model of Kluyveromyces lactis (strain ATCC 8585 / CBS 2359 / DSM 70799 / NBRC 1267 / NRRL Y-1140 / WM37): 2 reactions and 3 genes.
The model assigns no subsystems; reactions are grouped by the KEGG pathway of their KEGG reaction, so a group may be only a fragment of its pathway. Arrows are two-way because the pipeline did not curate directions.

- H2O + NADP(+) + 2,5-dioxopentanoate ⇌ 2 H(+) + 2-oxoglutarate + NADPH in the intracellular. 2,5-dioxopentanoate:NADP+ 5-oxidoreductase (EC 1.2.1.-, 1.2.1.26, 1.2.1.3), encoded by KLLA0C07777g or KLLA0E23057g or KLLA0F00440g.
- 3 H(+) + NADH(2-) + D-glucarate ⇌ D-glucurono-6,3-lactone + 2 H2O + NAD(+) in the intracellular. D-Glucuronolactone:NAD+ oxidoreductase (EC 1.2.1.3), encoded by KLLA0C07777g or KLLA0E23057g or KLLA0F00440g.

Subsystem: Ascorbate and aldarate metabolism